Nucleotide sugar metabolism in Escherichia coli DEC6A
Subsystem of AGORA2 Escherichia coli DEC6A, a genome-scale metabolic model of Escherichia coli DEC6A, version 2.01. It holds 7 reactions and 13 genes.

- D-Glucose 1-phosphate + GTP + H+ -> GDP-glucose + Diphosphate in the cytosol. GTP:alpha-D-glucose-1-phosphate guanylyltransferase, encoded by ECDEC6A_RS19600 or WP_000011603.1.
- CDP-3,6-dideoxy-D-glucose <-> CDP-3,6-dideoxy-D-mannose in the cytosol. CDP-3,6-dideoxy-D-glucose 2-epimerase, encoded by WP_001420654.1 or ECDEC6A_RS04620.
- ADP + D-Glucose 1-phosphate + H+ <-> ADP alpha-D-glucoside(2-) + phosphate in the cytosol. ADP:glucose-1-phosphate adenylyltransferase, encoded by WP_001090386.1.
- dTTP + D-Glucose 1-phosphate + H+ -> dTDP-glucose(2-) + Diphosphate in the cytosol. Glucose-1-Phosphate Thymidylyltransferase (EC 2.7.7.24), encoded by ECDEC6A_RS04605 or ECDEC6A_RS22125. MetaNetX MNXR69063.
- dTDP-glucose(2-) -> dTDP-4-dehydro-6-deoxy-alpha-D-glucose(2-) + H2O in the cytosol. DTDPglucose 4, 6-Dehydratase (EC 4.2.1.46), encoded by ECDEC6A_RS04610 or WP_001226601.1. MetaNetX MNXR5009.
- ADP + H+ + alpha-D-Ribose 5-phosphate <-> ADPribose + phosphate in the cytosol. ADP:D-ribose-5-phosphate adenylyltransferase, encoded by ECDEC6A_RS22915 or WP_000859525.1.
- ATP + alpha-D-Ribose 5-phosphate <-> ADP + H+ + D-Ribose 1,5-bisphosphate in the cytosol. ATP:D-ribose-5-phosphate 1-phosphotransferase, encoded by ECDEC6A_RS17845 or WP_000068077.1.